Arginine and proline metabolism in an organism or community that the file does not name
Subsystem of Skeletal Muscle ['T3(81403)'] (ACabbia/tissueModels-distance), a genome-scale metabolic model of an organism or community that the file does not name. It holds 15 reactions and 14 genes.
The model file names no subsystems; reactions are grouped by the subsystem or pathway that their identifiers have in BiGG, VMH, KEGG or MetaCyc, so a group may be only a fragment of its pathway.

reaction | equation | compartment | EC | gene rule | PMID
adenosylmethionine decarboxylase | S-adenosyl-L-methionine + H+ -> S-adenosylmethioninaminium + CO2 | cytoplasm | 4.1.1.50 | HGNC:457 | -
spermidine synthase | S-adenosylmethioninaminium + 1,4-butanediammonium -> 5'-S-methyl-5'-thioadenosine + H+ + spermidine(3+) | cytoplasm | 2.5.1.16 | HGNC:11296 | -
arginine decarboxylase (m) | L-argininium(1+) + H+ -> agmatinium(2+) + CO2 | mitochondrion | 4.1.1.19 | HGNC:29957 | -
agmatinase (m) | agmatinium(2+) + H2O -> 1,4-butanediammonium + Urea | mitochondrion | 3.5.3.11 | HGNC:18407 | -
argininosuccinate synthase | L-aspartate(1-) + ATP(4-) + L-citrulline -> AMP(2-) + (N(omega)-L-arginino)succinate(1-) + H+ + diphosphate(3-) | cytoplasm | 6.3.4.5 | HGNC:758 | -
argininosuccinate lyase | (N(omega)-L-arginino)succinate(1-) <-> L-argininium(1+) + fumarate(2-) | cytoplasm | 4.3.2.1 | HGNC:746 | -
Ornithine Decarboxylase | H+ + ornithine -> CO2 + 1,4-butanediammonium | cytoplasm | 4.1.1.17 | HGNC:8109 | -
Putrescine:oxygen oxidoreductase (deaminating) | H2O + dioxygen + 1,4-butanediammonium -> 4-ammoniobutanal + hydrogen peroxide + ammonium | cytoplasm | 1.4.3.10, 1.4.3.22, 1.4.3.6 | HGNC:549 or HGNC:550 or HGNC:80 | -
Aminobutyraldehyde dehydrogenase | 4-ammoniobutanal + H2O + NAD(1-) -> gamma-aminobutyric acid + 2 H+ + NADH(2-) | cytoplasm | 1.2.1.-, 1.2.1.19, 1.2.1.3 | HGNC:412 | -
L-1-pyrroline-3-hydroxy-5-carboxylate dehydrogenase | (3R,5S)-1-pyrroline-3-hydroxy-5-carboxylic acid + 2 H2O + NAD(1-) -> erythro-4-hydroxy-L-glutamate(1-) + H+ + NADH(2-) | mitochondrion | 1.2.1.88, 1.5.1, 1.5.1.12 | HGNC:406 | -
L-erythro-4-Hydroxyglutamate:2-oxoglutarate aminotransferase 2, mitochondrial | erythro-4-hydroxy-L-glutamate(1-) + oxaloacetate(2-) -> 4-hydroxy-2-oxoglutarate(2-) + L-aspartate(1-) | mitochondrion | - | HGNC:4433 | -
2-dehydro-3-deoxy-phosphogluconate aldolase, mitochondrial | 4-hydroxy-2-oxoglutarate(2-) <-> glyoxylate + pyruvate | mitochondrion | 4.1.3.16, 4.1.3.42 | - | -
L-erythro-4-Hydroxyglutamate:2-oxoglutarate aminotransferase, mitochondrial | 2-oxoglutarate(2-) + erythro-4-hydroxy-L-glutamate(1-) -> 4-hydroxy-2-oxoglutarate(2-) + L-glutamate(1-) | mitochondrion | 2.6.1.23 | HGNC:4433 | -
pyrroline-5-carboxylate reductase (m) | 1-pyrroline-5-carboxylate + 2 H+ + NADPH(4-) -> NADP(3-) + L-proline | mitochondrion | 1.5.1.2 | HGNC:9721 | -
L-1-Pyrroline-3-hydroxy-5-carboxylate:NADP+ oxidoreductase Arginine and proline metabolism EC:1.5.1.12 | (3R,5S)-1-pyrroline-3-hydroxy-5-carboxylic acid + 2 H2O + NADP(3-) -> erythro-4-hydroxy-L-glutamate(1-) + H+ + NADPH(4-) | mitochondrion | 1.2.1.88 | HGNC:406 | -